Purine metabolism in an organism or community that the file does not name
Subsystem of iEhep (maureencarey/paradigm), a genome-scale metabolic model of an organism or community that the file does not name. It holds 6 reactions and 4 genes.
The model file names no subsystems; reactions are grouped by the subsystem or pathway that their identifiers have in BiGG, VMH, KEGG or MetaCyc, so a group may be only a fragment of its pathway.

1. Adenylate kinase
   DTMP + Ttp → DTDP + Tdp  (cytoplasm)
   MetaNetX MNXR97835

2. Nucleoside diphosphate kinase  ATPIDP, EC 2.7.4.6
   ATP + IDP → ADP + ITP  (cytoplasm)
   Rhea 30348, 30349; KEGG R00722; MetaNetX MNXR101941

3. Adenylate kinase
   Trimetaphosphate P3O9 + Ttp → 2 Tdp  (cytoplasm)
   MetaNetX MNXR104919

4. Guanylate cyclase, EC 4.6.1.1, 4.6.1.2
   GTP → 3',5'-Cyclic GMP + H+ + Diphosphate  (cytoplasm)
   Genes: EHP00_1478 or EHP00_249 or EHP00_1707 or EHP00_340
   Rhea 13668, 13667; KEGG R00434; MetaNetX MNXR100463

5. ATP:dGDP phosphotransferase, mitochondria, EC 2.7.4.6
   ATP + DGDP + H+ → ADP + DGTP  (cytoplasm)
   Rhea 27691, 27692; KEGG R01857; MetaNetX MNXR96118

6. ATP:GDP phosphotransferase, mitochondria, EC 2.7.4.6
   ATP + GDP + H+ → ADP + GTP  (cytoplasm)
   Rhea 27688, 27687; KEGG R00330; MetaNetX MNXR96119

Genes: EHP00_1478, EHP00_249, EHP00_1707, EHP00_340